bin39.mdl (vicru93/Community-scale-metabolic-modelling-in-AD): biotin biosynthesis I
Organism: an organism or community that the file does not name
5 reactions and 7 genes.
The model file names no subsystems; reactions are grouped by the subsystem or pathway that their identifiers have in BiGG, VMH, KEGG or MetaCyc, so a group may be only a fragment of its pathway.

reaction | equation | compartment | EC | gene rule | PMID
3-oxo-glutaryl-[acp] methyl ester synthase | Malonyl-acyl-carrierprotein- + Malonyl-acp-methyl-ester <-> CO2 + ACP + 3-Ketoglutaryl-ACP-methyl-ester | cytosol | - | bin39.fa_assembly.RAST.CDS.664_mRNA and bin39.fa_assembly.RAST.CDS.664 | -
3-oxo-glutaryl-[acp] methyl ester reductase | NADPH + H+ + 3-Ketoglutaryl-ACP-methyl-ester <-> NADP + 3-Hydroxyglutaryl-ACP-methyl-ester | cytosol | 1.1.1.100 | bin39.fa_assembly.RAST.CDS.1748 | -
RXN-11477 | 3-Hydroxyglutaryl-ACP-methyl-ester -> H2O + Enoylglutaryl-ACP-methyl-esters | cytosol | 4.2.1.59 | bin39.fa_assembly.RAST.CDS.1671_mRNA and bin39.fa_assembly.RAST.CDS.1671 | -
3-oxo-pimeloyl-[acp] methyl ester reductase | NADPH + H+ + 3-Ketopimeloyl-ACP-methyl-esters <-> NADP + 3-hydroxypimeloyl-ACP-methyl-esters | cytosol | 1.1.1.100 | (bin39.fa_assembly.RAST.CDS.680 and bin39.fa_assembly.RAST.CDS.680_mRNA) or bin39.fa_assembly.RAST.CDS.1748 | -
RXN-11481 | 3-hydroxypimeloyl-ACP-methyl-esters -> H2O + Enoylpimeloyl-ACP-methyl-esters | cytosol | 4.2.1.59 | bin39.fa_assembly.RAST.CDS.1671_mRNA and bin39.fa_assembly.RAST.CDS.1671 | -

Genes: bin39.fa_assembly.RAST.CDS.1748, bin39.fa_assembly.RAST.CDS.664_mRNA, bin39.fa_assembly.RAST.CDS.664, bin39.fa_assembly.RAST.CDS.680, bin39.fa_assembly.RAST.CDS.680_mRNA, bin39.fa_assembly.RAST.CDS.1671_mRNA, bin39.fa_assembly.RAST.CDS.1671